SGB_010 (petemeng/metagenomics-best-practices): adenine and adenosine salvage III
Organism: an organism or community that the file does not name
20 reactions and 4 genes.

1. Adenosine aminohydrolase, EC 3.5.4.4
   H2O + H+ + Adenosine → NH3 + Inosine  (cytosol)
   Genes: SGB_010__k141_19177_176

2. inosine:phosphate alpha-D-ribosyltransferase, EC 2.4.2.1
   Phosphate + Inosine ⇌ Ribose 1-phosphate + HYXN  (cytosol)
   Genes: SGB_010__k141_11381_2

3. IMP:diphosphate phospho-D-ribosyltransferase, EC 2.4.2.8
   PRPP + HYXN → PPi + H+ + IMP  (cytosol)
   Genes: SGB_010__k141_57727_34

4. Deoxyinosine:orthophosphate ribosyltransferase, EC 2.4.2.2, 2.4.2.4
   Phosphate + Deoxyinosine ⇌ HYXN + deoxyribose-1-phosphate  (cytosol)
   Genes: SGB_010__k141_11381_2 or SGB_010__k141_4887_75

5. Deoxyguanosine:orthophosphate ribosyltransferase, EC 2.4.2.2, 2.4.2.4
   Phosphate + Deoxyguanosine ⇌ Guanine + deoxyribose-1-phosphate  (cytosol)
   Genes: SGB_010__k141_11381_2 or SGB_010__k141_4887_75

6. GMP:diphosphate 5-phospho-alpha-D-ribosyltransferase, EC 2.4.2.8
   PRPP + Guanine → PPi + H+ + GMP  (cytosol)

7. guanosine:phosphate alpha-D-ribosyltransferase, EC 2.4.2.1
   Phosphate + Guanosine ⇌ Ribose 1-phosphate + Guanine  (cytosol)
   Genes: SGB_010__k141_11381_2

8. Adenosine:phosphate alpha-D-ribosyltransferase, EC 2.4.2.1
   Phosphate + Adenosine ⇌ Adenine + Ribose 1-phosphate  (cytosol)
   Genes: SGB_010__k141_11381_2

9. AMP:diphosphate phospho-D-ribosyltransferase, EC 2.4.2.8
   PRPP + Adenine → PPi + H+ + AMP  (cytosol)

10. Deoxyadenosine:orthophosphate ribosyltransferase, EC 2.4.2.1
   Phosphate + Deoxyadenosine ⇌ Adenine + deoxyribose-1-phosphate  (cytosol)
   Genes: SGB_010__k141_11381_2

11. deoxyuridine:orthophosphate 2-deoxy-D-ribosyltransferase, EC 2.4.2.2, 2.4.2.4
   Phosphate + Deoxyuridine ⇌ Uracil + deoxyribose-1-phosphate  (cytosol)
   Genes: SGB_010__k141_11381_2 or SGB_010__k141_4887_75

12. purine-nucleoside:phosphate ribosyltransferase, EC 2.4.2.1
   Phosphate + Nebularine ⇌ Ribose 1-phosphate + Purine  (cytosol)
   Genes: SGB_010__k141_11381_2

13. N-Ribosylnicotinamide:orthophosphate ribosyltransferase, EC 2.4.2.1
   Phosphate + N-Ribosylnicotinamide → H+ + Ribose 1-phosphate + Nicotinamide  (cytosol)
   Genes: SGB_010__k141_11381_2

14. Nicotinate D-ribonucleoside:orthophosphate ribosyltransferase, EC 2.4.2.1
   Phosphate + Nicotinate D-ribonucleoside → H+ + Ribose 1-phosphate + Niacin  (cytosol)
   Genes: SGB_010__k141_11381_2

15. Xanthosine:orthophosphate ribosyltransferase, EC 2.4.2.1
   Phosphate + Xanthosine → Ribose 1-phosphate + XAN  (cytosol)
   Genes: SGB_010__k141_11381_2

16. XMP:pyrophosphate phosphoribosyltransferase, EC 2.4.2.8
   PRPP + XAN → PPi + H+ + XMP  (cytosol)
   Genes: SGB_010__k141_57727_34

17. Deoxyadenosine aminohydrolase, EC 3.5.4.4
   H2O + H+ + Deoxyadenosine → NH3 + Deoxyinosine  (cytosol)
   Genes: SGB_010__k141_19177_176

18. 6-thioinosine 5'-monophosphate:diphosphate phospho-D-ribosyltransferase, EC 2.4.2.8
   PRPP + Mercaptopurine ⇌ PPi + 6-Thioinosine 5'-monophosphate  (cytosol)
   Genes: SGB_010__k141_57727_34

19. 6-methylthiopurine 5'-monophosphate ribonucleotide:diphosphate phospho-D-ribosyltransferase, EC 2.4.2.8
   PRPP + 6-Methylmercaptopurine → PPi + 6-Methylthioinosine-5'-monophosphate  (cytosol)
   Genes: SGB_010__k141_57727_34

20. 6-thioguanosine monophosphate:diphosphate phospho-D-ribosyltransferase, EC 2.4.2.8
   PRPP + Thioguanine ⇌ PPi + 6-Thioguanosine monophosphate  (cytosol)
   Genes: SGB_010__k141_57727_34